Pathway: Valine, leucine and isoleucine degradation - Mycobacterium canettii CIPT 140070008
KEGG pathway mcv00280
Organism: Mycobacterium canettii CIPT 140070008 (Prokaryotes > Bacteria > Actinomycetota > Mycobacterium)
Derived from the reference map by orthology, which does not show that the pathway is active here.
Class: Metabolism > Amino acid metabolism

Propanoyl-CoA metabolism, propanoyl-CoA => succinyl-CoA (module M00741, complete in this genome)
1) Propanoyl-CoA => (S)-Methylmalonyl-CoA. ATP + Propanoyl-CoA + HCO3- <=> ADP + Orthophosphate + (S)-Methylmalonyl-CoA (R01859, EC 6.4.1.3). Catalysed by acetyl-CoA/propionyl-CoA/long-chain acyl-CoA carboxylase, biotin carboxylase, biotin carboxyl carrier protein: accA (BN43_60300); acetyl-CoA/propionyl-CoA carboxylase carboxyl transferase subunit: accD (BN43_31490); propionyl-CoA/long-chain acyl-CoA carboxylase carboxyl transferase subunit: accD (BN43_60295); acyl-CoA carboxylase epsilon subunit: BN43_60296.
2) (S)-Methylmalonyl-CoA <=> (R)-Methylmalonyl-CoA. (R)-Methylmalonyl-CoA <=> (S)-Methylmalonyl-CoA (R02765, EC 5.1.99.1). Catalysed by methylmalonyl-CoA/ethylmalonyl-CoA epimerase: BN43_30419.
3) (R)-Methylmalonyl-CoA <=> Succinyl-CoA (R00833, EC 5.4.99.2). Catalysed by methylmalonyl-CoA mutase: mutA (BN43_30607), mutB (BN43_30608).

Leucine degradation, leucine => acetoacetate + acetyl-CoA (module M00036, partly present)
1) L-Leucine <=> 4-Methyl-2-oxopentanoate. L-Leucine + 2-Oxoglutarate <=> 4-Methyl-2-oxopentanoate + L-Glutamate (R01090, EC 2.6.1.42). Catalysed by branched-chain amino acid aminotransferase: ilvE (BN43_31444).
2) 4-Methyl-2-oxopentanoate + Enzyme N6-(lipoyl)lysine => [Dihydrolipoyllysine-residue (2-methylpropanoyl)transferase] S-(3-methylbutanoyl)dihydrolipoyllysine. 4-Methyl-2-oxopentanoate + Thiamin diphosphate <=> 3-Methyl-1-hydroxybutyl-ThPP + CO2 (R07601, EC 1.2.4.4). Catalysed by 2-oxoisovalerate dehydrogenase E1 component subunit alpha: pdhA (BN43_40163); 2-oxoisovalerate dehydrogenase E1 component subunit beta: pdhB (BN43_40162). Then: 3-Methyl-1-hydroxybutyl-ThPP + Enzyme N6-(lipoyl)lysine <=> [Dihydrolipoyllysine-residue (2-methylpropanoyl)transferase] S-(3-methylbutanoyl)dihydrolipoyllysine + Thiamin diphosphate (R07602, EC 1.2.4.4). Catalysed by 2-oxoisovalerate dehydrogenase E1 component subunit alpha: pdhA; 2-oxoisovalerate dehydrogenase E1 component subunit beta: pdhB.
3) [Dihydrolipoyllysine-residue (2-methylpropanoyl)transferase] S-(3-methylbutanoyl)dihydrolipoyllysine => 3-Methylbutanoyl-CoA + Enzyme N6-(dihydrolipoyl)lysine. 3-Methylbutanoyl-CoA + Enzyme N6-(dihydrolipoyl)lysine <=> CoA + [Dihydrolipoyllysine-residue (2-methylpropanoyl)transferase] S-(3-methylbutanoyl)dihydrolipoyllysine (R04097, EC 2.3.1.168). Catalysed by 2-oxoisovalerate dehydrogenase E2 component (dihydrolipoyl transacylase): pdhC (BN43_40161).
4) Enzyme N6-(dihydrolipoyl)lysine => Enzyme N6-(lipoyl)lysine. Enzyme N6-(dihydrolipoyl)lysine + NAD+ <=> Enzyme N6-(lipoyl)lysine + NADH + H+ (R07618, EC 1.8.1.4). Catalysed by dihydrolipoyl dehydrogenase: lpd (BN43_10501).
5) From the product of step 3: 3-Methylbutanoyl-CoA => 3-Methylcrotonyl-CoA. 3-Methylbutanoyl-CoA + FAD <=> 3-Methylcrotonyl-CoA + FADH2 (R04095, EC 1.3.8.7). Catalysed by acyl-CoA dehydrogenase: fadE (BN43_10152), fadE (BN43_10176), fadE (BN43_10260), fadE (BN43_20455), fadE (BN43_60126).
6) 3-Methylcrotonyl-CoA => 3-Methylglutaconyl-CoA. ATP + 3-Methylcrotonyl-CoA + HCO3- <=> ADP + Orthophosphate + 3-Methylglutaconyl-CoA (R04138, EC 6.4.1.4). Catalysed by 3-methylcrotonyl-CoA carboxylase alpha subunit: accA (BN43_40167); 3-methylcrotonyl-CoA carboxylase beta subunit: accD (BN43_40169).
7) 3-Methylglutaconyl-CoA <=> (S)-3-Hydroxy-3-methylglutaryl-CoA. Reaction R02085. No gene is listed for this step.
8) (S)-3-Hydroxy-3-methylglutaryl-CoA => Acetoacetate. Reaction R01360. No gene is listed for this step.

Further reactions
- 3-Methyl-2-oxobutanoic acid + Thiamin diphosphate => 2-Methyl-1-hydroxypropyl-ThPP. 3-Methyl-2-oxobutanoic acid + Thiamin diphosphate <=> 2-Methyl-1-hydroxypropyl-ThPP + CO2 (R07599, EC 1.2.4.4). Catalysed by 2-oxoisovalerate dehydrogenase E1 component subunit alpha: pdhA; 2-oxoisovalerate dehydrogenase E1 component subunit beta: pdhB.
- 2-Methyl-1-hydroxypropyl-ThPP + Enzyme N6-(lipoyl)lysine <=> [Dihydrolipoyllysine-residue (2-methylpropanoyl)transferase] S-(2-methylpropanoyl)dihydrolipoyllysine + Thiamin diphosphate (R07600, EC 1.2.4.4). Catalysed by 2-oxoisovalerate dehydrogenase E1 component subunit alpha: pdhA; 2-oxoisovalerate dehydrogenase E1 component subunit beta: pdhB.
- (S)-3-Methyl-2-oxopentanoic acid + Thiamin diphosphate => 2-Methyl-1-hydroxybutyl-ThPP. (S)-3-Methyl-2-oxopentanoic acid + Thiamin diphosphate <=> 2-Methyl-1-hydroxybutyl-ThPP + CO2 (R07603, EC 1.2.4.4). Catalysed by 2-oxoisovalerate dehydrogenase E1 component subunit alpha: pdhA; 2-oxoisovalerate dehydrogenase E1 component subunit beta: pdhB.
- Enzyme N6-(lipoyl)lysine + 2-Methyl-1-hydroxybutyl-ThPP => [Dihydrolipoyllysine-residue (2-methylpropanoyl)transferase] S-(2-methylbutanoyl)dihydrolipoyllysine + Thiamin diphosphate. 2-Methyl-1-hydroxybutyl-ThPP + Enzyme N6-(lipoyl)lysine <=> [Dihydrolipoyllysine-residue (2-methylpropanoyl)transferase] S-(2-methylbutanoyl)dihydrolipoyllysine + Thiamin diphosphate (R07604, EC 1.2.4.4). Catalysed by 2-oxoisovalerate dehydrogenase E1 component subunit alpha: pdhA; 2-oxoisovalerate dehydrogenase E1 component subunit beta: pdhB.
- [Dihydrolipoyllysine-residue (2-methylpropanoyl)transferase] S-(2-methylbutanoyl)dihydrolipoyllysine => (S)-2-Methylbutanoyl-CoA + Enzyme N6-(dihydrolipoyl)lysine. (S)-2-Methylbutanoyl-CoA + Enzyme N6-(dihydrolipoyl)lysine <=> CoA + [Dihydrolipoyllysine-residue (2-methylpropanoyl)transferase] S-(2-methylbutanoyl)dihydrolipoyllysine (R03174, EC 2.3.1.168). Catalysed by 2-oxoisovalerate dehydrogenase E2 component (dihydrolipoyl transacylase): pdhC.
- (S)-2-Methylbutanoyl-CoA => 2-Methylbut-2-enoyl-CoA. (S)-2-Methylbutanoyl-CoA + Acceptor <=> 2-Methylbut-2-enoyl-CoA + Reduced acceptor (R03172, EC 1.3.8.5, 1.3.8.7). Catalysed by acyl-CoA dehydrogenase: fadE; short-chain 2-methylacyl-CoA dehydrogenase: fadE (BN43_40166).
- 2-Methylbut-2-enoyl-CoA => (2S,3S)-3-Hydroxy-2-methylbutanoyl-CoA. (2S,3S)-3-Hydroxy-2-methylbutanoyl-CoA <=> 2-Methylbut-2-enoyl-CoA + H2O (R04204, EC 4.2.1.17). Catalysed by enoyl-CoA hydratase: echA (BN43_30123), echA (BN43_30584), echA (BN43_40149), echA (BN43_60020); 3-hydroxyacyl-CoA dehydrogenase / enoyl-CoA hydratase / 3-hydroxybutyryl-CoA epimerase: fadB (BN43_20311).
- (2S,3S)-3-Hydroxy-2-methylbutanoyl-CoA <=> 2-Methylacetoacetyl-CoA. (2S,3S)-3-Hydroxy-2-methylbutanoyl-CoA + NAD+ <=> 2-Methylacetoacetyl-CoA + NADH + H+ (R04203, EC 1.1.1.35). Catalysed by 3-hydroxyacyl-CoA dehydrogenase / enoyl-CoA hydratase / 3-hydroxybutyryl-CoA epimerase: fadB.
- 2-Methylacetoacetyl-CoA => Propanoyl-CoA + Acetyl-CoA. Propanoyl-CoA + Acetyl-CoA <=> CoA + 2-Methylacetoacetyl-CoA (R00927, EC 2.3.1.16). Catalysed by acetyl-CoA acyltransferase: ltp (BN43_40478), fadA (BN43_90044), fadA (BN43_90054).
- Acetyl-CoA <=> Acetoacetyl-CoA. 2 Acetyl-CoA <=> CoA + Acetoacetyl-CoA (R00238, EC 2.3.1.16, 2.3.1.9). Catalysed by acetyl-CoA C-acetyltransferase: fadA, fadA (BN43_10275), fadA (BN43_20310), BN43_20381, fadA (BN43_30127), fadA (BN43_30420), BN43_31008, ltp (BN43_90016); acetyl-CoA acyltransferase: ltp, fadA.
- [Dihydrolipoyllysine-residue (2-methylpropanoyl)transferase] S-(2-methylpropanoyl)dihydrolipoyllysine => 2-Methylpropanoyl-CoA + Enzyme N6-(dihydrolipoyl)lysine. 2-Methylpropanoyl-CoA + Enzyme N6-(dihydrolipoyl)lysine <=> CoA + [Dihydrolipoyllysine-residue (2-methylpropanoyl)transferase] S-(2-methylpropanoyl)dihydrolipoyllysine (R02662, EC 2.3.1.168). Catalysed by 2-oxoisovalerate dehydrogenase E2 component (dihydrolipoyl transacylase): pdhC.
- 2-Methylpropanoyl-CoA => 2-Methylprop-2-enoyl-CoA. 2-Methylpropanoyl-CoA + Acceptor <=> 2-Methylprop-2-enoyl-CoA + Reduced acceptor (R02661, EC 1.3.8.5, 1.3.8.7). Catalysed by acyl-CoA dehydrogenase: fadE; short-chain 2-methylacyl-CoA dehydrogenase: fadE.
- 2-Methylprop-2-enoyl-CoA => (S)-3-Hydroxyisobutyryl-CoA. 2-Methylprop-2-enoyl-CoA + H2O <=> (S)-3-Hydroxyisobutyryl-CoA (R04224, EC 4.2.1.17). Catalysed by enoyl-CoA hydratase: echA; 3-hydroxyacyl-CoA dehydrogenase / enoyl-CoA hydratase / 3-hydroxybutyryl-CoA epimerase: fadB.
- (S)-3-Hydroxyisobutyrate <=> (S)-Methylmalonate semialdehyde. (S)-3-Hydroxyisobutyrate + NAD+ <=> (S)-Methylmalonate semialdehyde + NADH + H+ (R05066, EC 1.1.1.31). Catalysed by 3-hydroxyisobutyrate dehydrogenase: mmsB (BN43_20185).
- (S)-Methylmalonate semialdehyde => Methylmalonate. (S)-Methylmalonate semialdehyde + NAD+ + H2O <=> Methylmalonate + NADH + H+ (R03869, EC 1.2.1.3). Catalysed by aldehyde dehydrogenase (NAD+): BN43_10169, BN43_10251, aldA (BN43_20204).
- 3-Methylcrotonyl-CoA <=> 3-Hydroxyisovaleryl-CoA. 3-Hydroxyisovaleryl-CoA <=> 3-Methylcrotonyl-CoA + H2O (R04137, EC 4.2.1.17). Catalysed by enoyl-CoA hydratase: echA; 3-hydroxyacyl-CoA dehydrogenase / enoyl-CoA hydratase / 3-hydroxybutyryl-CoA epimerase: fadB.
- Acetoacetate <=> Acetoacetyl-CoA. Succinyl-CoA + Acetoacetate <=> Succinate + Acetoacetyl-CoA (R00410, EC 2.8.3.5). Catalysed by 3-oxoacid CoA-transferase subunit A: scoA (BN43_40171); 3-oxoacid CoA-transferase subunit B: scoB (BN43_40170).
- L-Valine <=> 3-Methyl-2-oxobutanoic acid. L-Valine + 2-Oxoglutarate <=> 3-Methyl-2-oxobutanoic acid + L-Glutamate (R01214, EC 2.6.1.42). Catalysed by branched-chain amino acid aminotransferase: ilvE.
- 2-Methyl-3-oxopropanoate => Propanoyl-CoA. 2-Methyl-3-oxopropanoate + CoA + NAD+ <=> Propanoyl-CoA + CO2 + NADH + H+ (R00922, EC 1.2.1.27). Catalysed by malonate-semialdehyde dehydrogenase (acetylating) / methylmalonate-semialdehyde dehydrogenase: mmsA (BN43_20187).
- L-Isoleucine <=> (S)-3-Methyl-2-oxopentanoic acid. L-Isoleucine + 2-Oxoglutarate <=> (S)-3-Methyl-2-oxopentanoic acid + L-Glutamate (R02199, EC 2.6.1.42). Catalysed by branched-chain amino acid aminotransferase: ilvE.
- L-3-Aminoisobutanoate <=> (S)-Methylmalonate semialdehyde. L-3-Aminoisobutanoate + 2-Oxoglutarate <=> (S)-Methylmalonate semialdehyde + L-Glutamate (R04188, EC 2.6.1.22). Catalysed by 4-aminobutyrate aminotransferase / (S)-3-amino-2-methylpropionate transaminase / 5-aminovalerate transaminase: gabT (BN43_40264).

Modules complete in this genome
- Propanoyl-CoA metabolism, propanoyl-CoA => succinyl-CoA (M00741)
